Organism: Escherichia coli
Category: Metabolite Pathway / Metabolic

Reactions and transport:
1. Dihydroxyacetone phosphate + Hydrogen Ion + NADPH => NADP + Glycerol 3-phosphate; catalysed by glycerol-3-phosphate dehydrogenase (aerobic) (gpsA); EC 1.1.1.94
2. Acyl carrier protein (acpP) + Glycerol 3-phosphate => Acyl carrier protein (acpP) + LPA(18:1(9Z)/0:0); catalysed by Glycerol-3-phosphate acyltransferase (plsB)
3. LPA(18:1(9Z)/0:0) + Stearoyl-CoA => Coenzyme A + DG(19:1(9Z)/18:1(9Z)/0:0); catalysed by 1-acyl-sn-glycerol-3-phosphate acyltransferase (plsC)
4. Cytidine triphosphate + Hydrogen Ion + DG(19:1(9Z)/18:1(9Z)/0:0) => CDP-DG(19:1(9Z)/18:1(9Z)) + Pyrophosphate; catalysed by Phosphatidate cytidylyltransferase (cdsA)
5. CDP-DG(19:1(9Z)/18:1(9Z)) + Glycerol 3-phosphate => Cytidine monophosphate + Hydrogen Ion + PGP(18:1(9Z)/18:1(9Z)); catalysed by CDP-diacylglycerol--glycerol-3-phosphate 3-phosphatidyltransferase (pgsA)
6. CDP-DG(19:1(9Z)/18:1(9Z)) + L-Serine => Cytidine monophosphate + Hydrogen Ion + PS(19:iso/18:1(9Z)); catalysed by CDP-diacylglycerol--serine O-phosphatidyltransferase (pssA)
7. Acyl carrier protein (acpP) + LPA(18:1(9Z)/0:0) => Acyl carrier protein (acpP) + DG(19:1(9Z)/18:1(9Z)/0:0); catalysed by 1-acyl-sn-glycerol-3-phosphate acyltransferase (plsC)
8. Octadecenoyl-CoA (N-C18:1CoA) + Glycerol 3-phosphate => Coenzyme A + LPA(18:1(9Z)/0:0); catalysed by Glycerol-3-phosphate acyltransferase (plsB)
9. Water + PGP(16:0/16:0) => PG(15:0/16:1) + Phosphate; catalysed by phosphatidylglycerophosphatase (pgpB, pgpA)
10. Hydrogen Ion + PS(17:0/17:0) => PE(17:0cycw7c/17:0cycw7c) + Carbon dioxide; catalysed by Phosphatidylserine decarboxylase proenzyme (psd)
11. PG(15:0/16:1) + PE(17:0cycw7c/17:0cycw7c) => Ethanolamine + CL(15:0cyclo/16:1(9Z)/17:0cycw7c/17:0cycw7c); catalysed by cardiolipin synthase c (clsC)

Linked pathways:
glycolysis and pyruvate dehydrogenase (SMP00807)

Proteins:
1-acyl-sn-glycerol-3-phosphate acyltransferase (plsC, P26647); Glycerol-3-phosphate dehydrogenase [NAD(P)+] (gpsA, P0A6S7); Phosphatidylglycerophosphatase A (pgpA, P18200); CDP-diacylglycerol--serine O-phosphatidyltransferase (pssA, P23830); Acyl carrier protein (acpP, P0A6A8); Glycerol-3-phosphate acyltransferase (plsB, P0A7A7); CDP-diacylglycerol--glycerol-3-phosphate 3-phosphatidyltransferase (pgsA, P0ABF8); cardiolipin synthase c (clsC, P75919); Phosphatidate cytidylyltransferase (cdsA, P0ABG1); Phosphatidylserine decarboxylase proenzyme (psd, P0A8K1); Phosphatidylglycerophosphatase B (pgpB, P0A924)

Metabolites:
CDP-DG(19:1(9Z)/18:1(9Z)); CL(15:0cyclo/16:1(9Z)/17:0cycw7c/17:0cycw7c); Carbon dioxide; Coenzyme A; Cytidine monophosphate; Cytidine triphosphate; DG(19:1(9Z)/18:1(9Z)/0:0); Dihydroxyacetone phosphate; Ethanolamine; Glycerol 3-phosphate; Hydrogen Ion; L-Serine; LPA(18:1(9Z)/0:0); NADP; NADPH; Octadecenoyl-CoA (N-C18:1CoA); PE(17:0cycw7c/17:0cycw7c); PG(15:0/16:1); PGP(16:0/16:0); PGP(18:1(9Z)/18:1(9Z)); PS(17:0/17:0); PS(19:iso/18:1(9Z)); Phosphate; Pyrophosphate; Stearoyl-CoA; Water

Summary:
Phospholipids are membrane components in E. coli. The major phospholipids of E. coli are phosphatidylethanolamine, phosphatidylglycerol, and cardiolipin. All phospholipids contain sn-glycerol-3-phosphate esterified with fatty acids at the sn-1 and sn-2 positions. The reaction starts from a glycerone phosphate (dihydroxyacetone phosphate) produced in glycolysis. The glycerone phosphate is transformed into an sn-glycerol 3-phosphate (glycerol 3 phosphate) by NADPH-driven glycerol-3-phosphate dehydrogenase. sn-Glycerol 3-phosphate is transformed to a 1-acyl-sn-glycerol 3-phosphate (lysophosphatidic acid). This can be achieved by an sn-glycerol-3-phosphate acyltransferase that interacts either with a long-chain acyl-CoA or with an acyl-[acp]. The 1-acyl-sn-glycerol 3-phosphate is transformed into a 1,2-diacyl-sn-glycerol 3-phosphate (phosphatidic acid) through a 1-acylglycerol-3-phosphate O-acyltransferase. This compound is then converted into a CPD-diacylglycerol through a CTP phosphatidate cytididyltransferase. CPD-diacylglycerol can be transformed either into an L-1-phosphatidylserine or an L-1-phosphatidylglycerol-phosphate through a phosphatidylserine synthase or a phosphatidylglycerophosphate synthase, respectively. The L-1-phosphatidylserine transforms into L-1-phosphatidylethanolamine through a phosphatidylserine decarboxylase. On the other hand, L-1-phosphatidylglycerol-phosphate gets transformed into an L-1-phosphatidyl-glycerol through a phosphatidylglycerophosphatase. These 2 products combine to produce a cardiolipin and an ethanolamine. The L-1 phosphatidyl-glycerol can also interact with cardiolipin synthase resulting in a glycerol and a cardiolipin.

References:
PMID 26443744, PMID 8041620, PMID 9278503, PMID 16738553, PMID 10074094, PMID 6251087, PMID 6997313, PMID 1557036, PMID 2995358, PMID 2002065, PMID 9205837, PMID 3042771, PMID 7610040, PMID 3003065, PMID 8195097, PMID 9097040, PMID 2846511, PMID 8940025

Pathway: Phospholipid Biosynthesis CL(15:0cycw5/16:1(9Z)/17:0cycw7/17:0cycw7) (SMP0001151, PW001135)